One subsystem of ectocyc (bioasp/meneco), a genome-scale metabolic model of an organism or community that the file does not name: 3 reactions.
The model file names no subsystems; reactions are grouped by the subsystem or pathway that their identifiers have in BiGG, VMH, KEGG or MetaCyc, so a group may be only a fragment of its pathway.

1. RXN-12518
   a cis-5-enoyl-CoA: + oxygen: O2 ⇌ a trans2,cis-5-dienoyl-CoA: + hydrogen peroxide: H2O2  (CCO-CYTOSOL)

2. RXN-12521
   a trans-2,trans-4-dienoyl-CoA: + NADPH: C21H26N7O17P3 ⇌ a trans-3-enoyl-CoA: + NADP+: C21H25N7O17P3  (CCO-CYTOSOL)

3. RXN-12521
   a trans-2-enoyl-CoA: + NADP+: C21H25N7O17P3 ⇌ a trans-2,trans-4-dienoyl-CoA: + NADPH: C21H26N7O17P3 + H+: H  (CCO-CYTOSOL)

Subsystem: fatty acid beta-oxidation V (unsaturated, odd number, di-isomerase-dependent)